1196186.3 (emmamglass/PATHGENN): Primary bile acid biosynthesis
Organism: Listeria monocytogenes serotype 1/2a str. 08-7669
4 reactions and 2 genes.
The model file names no subsystems; reactions are grouped by the subsystem or pathway that their identifiers have in BiGG, VMH, KEGG or MetaCyc, so a group may be only a fragment of its pathway.
The model names genes by KEGG entries, such as cbf:CLI_2250. These are probably homologs, not this organism's own genes.

reaction | equation | compartment | EC | gene rule | PMID
Glycochenodeoxycholate amidohydrolase | Glycochenodeoxycholate + H2O <=> Chenodiol + Glycine | cytosol | 3.5.1.24 | cbf:CLI_2250 or lmn:LM5578_2268 | -
Glycocholate amidohydrolase | Glycocholate + H2O <=> Cholate + Glycine | cytosol | 3.5.1.24 | cbf:CLI_2250 or lmn:LM5578_2268 | -
Taurocholate amidohydrolase | Taurocholate + H2O <=> Taurine + Cholate | cytosol | 3.5.1.24 | cbf:CLI_2250 or lmn:LM5578_2268 | -
chenodeoxycholoyltaurine amidohydrolase | Taurochenodeoxycholate + H2O <=> Taurine + Chenodiol | cytosol | 3.5.1.24, 3.5.1.74 | cbf:CLI_2250 or lmn:LM5578_2268 | -

Genes: cbf:CLI_2250, lmn:LM5578_2268